# Thiamine metabolism - Streptomyces sp. 4F
KEGG pathway strf00730
Organism: Streptomyces sp. 4F (Prokaryotes > Bacteria > Actinomycetota > Streptomyces)
The steps and any description are KEGG's general ones. This genome's genes are matched to them by orthology.
Class: Metabolism > Metabolism of cofactors and vitamins

Thiamine biosynthesis, prokaryotes, AIR (+ DXP/glycine) => TMP/TPP (module M00895, partly present):
1) Sulfur-carrier protein => Adenylyl-[sulfur-carrier protein]. Reaction R07459. No gene is listed for this step.
2) Adenylyl-[sulfur-carrier protein] => Thiocarboxy-[sulfur-carrier protein]. Reaction R07461. No gene is listed for this step.
3) New starting compound: Glycine => Iminoglycine. Glycine + Oxygen <=> Iminoglycine + Hydrogen peroxide (R07463, EC 1.4.3.19). Catalysed by glycine oxidase: ASR50_10295.
4) 1-Deoxy-D-xylulose 5-phosphate + Iminoglycine + Thiocarboxy-[sulfur-carrier protein] => 2-[(2R,5Z)-2-Carboxy-4-methylthiazol-5(2H)-ylidene]ethyl phosphate. 1-Deoxy-D-xylulose 5-phosphate + Iminoglycine + Thiocarboxy-[sulfur-carrier protein] <=> 2-[(2R,5Z)-2-Carboxy-4-methylthiazol-5(2H)-ylidene]ethyl phosphate + Sulfur-carrier protein + 2 H2O (R10247, EC 2.8.1.10). Catalysed by thiazole synthase: ASR50_10305.
5) 2-[(2R,5Z)-2-Carboxy-4-methylthiazol-5(2H)-ylidene]ethyl phosphate => 2-(2-Carboxy-4-methylthiazol-5-yl)ethyl phosphate. Reaction R09977. No gene is listed for this step.
6) New starting compound: Aminoimidazole ribotide => 4-Amino-2-methyl-5-(phosphooxymethyl)pyrimidine. Aminoimidazole ribotide + S-Adenosyl-L-methionine <=> 4-Amino-2-methyl-5-(phosphooxymethyl)pyrimidine + 5'-Deoxyadenosine + L-Methionine + Formate + CO (R03472, EC 4.1.99.17). Catalysed by phosphomethylpyrimidine synthase: ASR50_17025.
7) 4-Amino-2-methyl-5-(phosphooxymethyl)pyrimidine => 4-Amino-5-hydroxymethyl-2-methylpyrimidine diphosphate. ATP + 4-Amino-2-methyl-5-(phosphooxymethyl)pyrimidine <=> ADP + 4-Amino-5-hydroxymethyl-2-methylpyrimidine diphosphate (R04509, EC 2.7.4.7). Catalysed by hydroxymethylpyrimidine/phosphomethylpyrimidine kinase: ASR50_25245.
8) 4-Amino-5-hydroxymethyl-2-methylpyrimidine diphosphate + 2-(2-Carboxy-4-methylthiazol-5-yl)ethyl phosphate => Thiamin monophosphate. 4-Amino-5-hydroxymethyl-2-methylpyrimidine diphosphate + 2-(2-Carboxy-4-methylthiazol-5-yl)ethyl phosphate <=> Thiamin monophosphate + Diphosphate + CO2 (R10712, EC 2.5.1.3). Catalysed by thiamine-phosphate pyrophosphorylase: ASR50_10280.
9) Thiamin monophosphate => Thiamin diphosphate. ATP + Thiamin monophosphate <=> ADP + Thiamin diphosphate (R00617, EC 2.7.4.16). Catalysed by thiamine-monophosphate kinase: ASR50_25240.

Thiamine salvage pathway, HMP/HET => TMP (module M00899, partly present):
1) 5-(2-Hydroxyethyl)-4-methylthiazole => 4-Methyl-5-(2-phosphooxyethyl)thiazole. Reaction R04448. No gene is listed for this step.
2) New starting compound: 4-Amino-5-hydroxymethyl-2-methylpyrimidine => 4-Amino-2-methyl-5-(phosphooxymethyl)pyrimidine. ATP + 4-Amino-5-hydroxymethyl-2-methylpyrimidine <=> ADP + 4-Amino-2-methyl-5-(phosphooxymethyl)pyrimidine (R03471, EC 2.7.1.49). Catalysed by hydroxymethylpyrimidine/phosphomethylpyrimidine kinase: ASR50_25245.
3) 4-Amino-2-methyl-5-(phosphooxymethyl)pyrimidine => 4-Amino-5-hydroxymethyl-2-methylpyrimidine diphosphate. Reaction R04509 (ASR50_25245), as in step 7 of module M00895.
4) 4-Amino-5-hydroxymethyl-2-methylpyrimidine diphosphate + 4-Methyl-5-(2-phosphooxyethyl)thiazole => Thiamin monophosphate. 4-Amino-5-hydroxymethyl-2-methylpyrimidine diphosphate + 4-Methyl-5-(2-phosphooxyethyl)thiazole <=> Diphosphate + Thiamin monophosphate (R03223, EC 2.5.1.3). Catalysed by thiamine-phosphate pyrophosphorylase: ASR50_10280.

Further reactions:
* Thiamin monophosphate => Thiamine. Thiamin monophosphate + H2O <=> Thiamine + Orthophosphate (R02135, EC 3.1.3.100). Catalysed by ribosome biogenesis GTPase / thiamine phosphate phosphatase: ASR50_23765, ASR50_28145.
* Thiamin diphosphate => Thiamin monophosphate. Thiamin diphosphate + H2O <=> Thiamin monophosphate + Orthophosphate (R00615, EC 3.6.1.-). Catalysed by ribosome biogenesis GTPase / thiamine phosphate phosphatase: ASR50_23765, ASR50_28145.
* Thiamin diphosphate => Thiamin triphosphate. Thiamin diphosphate + ADP <=> Thiamin triphosphate + AMP (R11319, EC 2.7.4.3). Catalysed by adenylate kinase: ASR50_21540.
* D-Glyceraldehyde 3-phosphate + Pyruvate => 1-Deoxy-D-xylulose 5-phosphate. Pyruvate + D-Glyceraldehyde 3-phosphate <=> 1-Deoxy-D-xylulose 5-phosphate + CO2 (R05636, EC 2.2.1.7). Catalysed by 1-deoxy-D-xylulose-5-phosphate synthase: ASR50_27325, ASR50_30495.
* [Enzyme]-cysteine + L-Cysteine => [Enzyme]-S-sulfanylcysteine. [Enzyme]-cysteine + L-Cysteine <=> [Enzyme]-S-sulfanylcysteine + L-Alanine (R07460, EC 2.8.1.7). Catalysed by cysteine desulfurase: ASR50_10515, ASR50_24835.
